One subsystem of AGORA2 Escherichia coli KTE159, a genome-scale metabolic model of Escherichia coli KTE159, version 2.01: 15 reactions and 16 genes.

reaction | equation | compartment | EC | gene rule | PMID
5aizc decarboxylase | 5-amino-1-(5-phospho-D-ribosyl)imidazole-4-carboxylate + H+ -> 5-amino-1-(5-phospho-D-ribosyl)imidazole + CO2 | cytosol | 4.1.1.21 | (A31E_RS19560 and A31E_RS19565) or A31E_RS19565 or A31E_RS19560 | -
Adenosine Deaminase | Adenosine + H2O + H+ -> Inosine + Ammonium | cytosol | 3.5.4.4 | A31E_RS15350 | -
Purine-Nucleoside Phosphorylase (Inosine) | Inosine + phosphate <-> Hypoxanthine + alpha-D-Ribose 1-phosphate | cytosol | 2.4.2.1, 2.4.2.15 | A31E_RS01085 or A31E_RS10665 | -
Purine-Nucleoside Phosphorylase (Deoxyinosine) | Deoxyinosine + phosphate <-> 2-Deoxy-D-ribose 1-phosphate + Hypoxanthine | cytosol | 2.4.2.1, 2.4.2.4 | A31E_RS01085 or A31E_RS10665 | -
Purine-Nucleoside Phosphorylase (Deoxyadenosine) | 2-deoxyadenosine + phosphate <-> 2-Deoxy-D-ribose 1-phosphate + Adenine | cytosol | 2.4.2.1 | A31E_RS01085 or A31E_RS10665 | -
Purine-Nucleoside Phosphorylase (Deoxyguanosine) | Deoxyguanosine + phosphate <-> 2-Deoxy-D-ribose 1-phosphate + Guanine | cytosol | 2.4.2.1, 2.4.2.4 | A31E_RS01085 or A31E_RS10665 | -
Guanine Deaminase | Guanine + H2O + H+ -> Ammonium + Xanthine | cytosol | 3.5.4.3 | A31E_RS08765 | -
Xanthine phosphoribosyltransferase, reversible | Diphosphate + Xanthosine 5-phosphate <-> 5-Phospho-alpha-D-ribose 1-diphosphate + Xanthine | cytosol | 2.4.2.22, 2.4.2.8 | A31E_RS00445 or A31E_RS20810 | -
Xanthine:NAD+ Oxidoreductase | H2O + NAD+ + Xanthine -> H+ + NADH + Urate | cytosol | 1.17.1.4 | A31E_RS08840 and A31E_RS08845 and A31E_RS08850 | -
Purine-Nucleoside Phosphorylase (Guanosine) | Guanosine + phosphate <-> Guanine + alpha-D-Ribose 1-phosphate | cytosol | 2.4.2.1, 2.4.2.15 | A31E_RS01085 or A31E_RS10665 | -
adenosine hydrolase | Adenosine + H2O -> Adenine + D-ribose | cytosol | 3.2.2.8 | A31E_RS00890 or A31E_RS11690 | -
allantoinase | Allantoin + H2O -> allantoate + H+ | cytosol | 3.5.2.5 | A31E_RS19615 | -
5-Nucleotidase (IMP) | H2O + IMP -> Inosine + phosphate | cytosol | 3.1.3.5, 3.1.3.99 | A31E_RS19770 | -
ureidoglycolate dehydrogenase | NAD+ + (-)-Ureidoglycolate -> H+ + NADH + Oxalureate | cytosol | 1.1.1.154 | A31E_RS19590 | -
(S)-urdglyc[c]:nad[c]P+ oxidoreductase | NADP+ + (-)-Ureidoglycolate <-> H+ + NADPH + Oxalureate | cytosol | 1.1.1.154 | A31E_RS19590 | -

Genes: A31E_RS19560, A31E_RS19565, A31E_RS15350, A31E_RS00890, A31E_RS11690, A31E_RS19615, A31E_RS08765, A31E_RS19770, A31E_RS01085, A31E_RS10665, A31E_RS19590, A31E_RS00445, A31E_RS20810, A31E_RS08840, A31E_RS08845, A31E_RS08850

Subsystem: Purine catabolism